bin23.fa_assembly.RAST.mdl (vicru93/Community-scale-metabolic-modelling-in-AD): genome-scale metabolic model of an organism or community that the file does not name
File bin23.fa_assembly.RAST.mdl.xml in the GitHub repository vicru93/Community-scale-metabolic-modelling-in-AD.

The model has 949 reactions, 932 metabolites and 897 genes. Metabolites by compartment: cytosol 827, extracellular space 105.
The model file names no subsystems; reactions are grouped by the subsystem or pathway that their identifiers have in BiGG, VMH, KEGG or MetaCyc, so a group may be only a fragment of its pathway.

Subsystems (reactions, genes):
- Reactions with no subsystem: 110, 264
- Exchange and demand reactions: 107, 0
- Glycerophospholipid metabolism: 74, 12
- Pyrimidine metabolism: 60, 57
- Transport: 59, 92
- Purine metabolism: 55, 61
- Transport, Inner Membrane: 21, 54
- Glycolysis / Gluconeogenesis: 17, 50
- Galactose metabolism: 17, 22
- Arginine and proline metabolism: 16, 20
- Fatty acid biosynthesis: 16, 6
- Histidine metabolism: 15, 9
- Starch and sucrose metabolism: 14, 20
- Porphyrin and chlorophyll metabolism: 14, 4
- Glycine, serine and threonine metabolism: 13, 35
- Alanine, aspartate and glutamate metabolism: 12, 11
- Lipopolysaccharide biosynthesis: 12, 0
- Alternate Carbon Metabolism: 11, 27
- Amino sugar and nucleotide sugar metabolism: 11, 24
- Nicotinate and nicotinamide metabolism: 11, 17
- Valine, leucine and isoleucine degradation: 10, 8
- Cysteine and methionine metabolism: 10, 20
- Methane metabolism: 10, 12
- Fructose and mannose metabolism: 9, 14
- Fatty acid elongation: 9, 2
- Inorganic Ion Transport and Metabolism: 9, 10
- Terpenoid backbone biosynthesis: 9, 8
- One carbon pool by folate: 8, 8
- Pyruvate metabolism: 8, 11
- Ubiquinone and other terpenoid-quinone biosynthesis: 8, 8
- Peptidoglycan biosynthesis: 7, 10
- Propanoate metabolism: 7, 16
- Lysine biosynthesis: 7, 5
- Streptomycin biosynthesis: 6, 16
- Transport, Outer Membrane Porin: 6, 2
- Transport, extracellular: 6, 0
- Nucleotide Salvage Pathway: 5, 4
- Nitrogen metabolism: 5, 6
- Glyoxylate and dicarboxylate metabolism: 5, 4
- Pentose phosphate pathway: 5, 10
- Lysine degradation: 5, 8
- Folate biosynthesis: 4, 8
- Pantothenate and CoA biosynthesis: 4, 4
- superpathway of chorismate metabolism: 4, 0
- Cofactor and Prosthetic Group Biosynthesis: 4, 0
- Benzoate degradation: 3, 6
- Carbon fixation in photosynthetic organisms: 3, 5
- Cell Envelope Biosynthesis: 3, 2
- Oxidative Phosphorylation: 3, 2
- D-Alanine metabolism: 3, 6
- Phenylalanine, tyrosine and tryptophan biosynthesis: 3, 0
- Amino Acid Metabolism: 2, 4
- Pentose and glucuronate interconversions: 2, 4
- glycerol-3-phosphate to cytochrome bo oxidase electron transfer: 2, 2
- Cysteine Metabolism: 2, 6
- Inositol phosphate metabolism: 2, 2
- Riboflavin metabolism: 2, 1
- Synthesis and degradation of ketone bodies: 2, 6
- Purine and Pyrimidine Biosynthesis: 2, 2
- Lipoic acid metabolism: 2, 2
- Butanoate metabolism: 2, 6
- Tryptophan metabolism: 2, 2
- D-Glutamine and D-glutamate metabolism: 2, 2
- Fatty acid activation: 2, 2
- Citrate cycle (TCA cycle): 2, 8
- Transport, Vacuolar: 2, 2
- Glycerolipid metabolism: 2, 4
- long-chain fatty acid activation: 2, 2
- Vitamin B6 metabolism: 2, 8
- molybdenum cofactor biosynthesis: 2, 7
- biotin biosynthesis I: 2, 2
- Valine, leucine and isoleucine biosynthesis: 2, 0
- Methanogenesis: 2, 0
- Cofactor Metabolism: 2, 0
- Biosynthesis of siderophore group nonribosomal peptides: 1, 2
- (aminomethyl)phosphonate degradation: 1, 2
- Fatty Acid Degradation: 1, 2
- Selenoamino acid metabolism: 1, 2
- Murein Recycling: 1, 2
- glycerol degradation I: 1, 2
- Peptidoglycan Metabolism: 1, 2
- superoxide radicals degradation: 1, 2
- ATP-driven transport: 1, 2
- Taurine and hypotaurine metabolism: 1, 2
- Oxidoreduction of electron transfer metabolites: 1, 4
- rubber biosynthesis: 1, 2
- glycerol degradation V: 1, 4
- Glutathione metabolism: 1, 2
- Tyrosine metabolism: 1, 2
- Thiamine metabolism: 1, 2
- acetoin degradation: 1, 2
- Sulfur metabolism: 1, 1
- Selenocompound metabolism: 1, 1
- Caprolactam degradation: 1, 2
- Nucleotide Metabolism: 1, 2
- beta-Alanine metabolism: 1, 2
- Aminobenzoate degradation: 1, 4
- Cofactor and Prosthetic Group Metabolism: 1, 4
- sedoheptulose bisphosphate bypass: 1, 6
- Phenylalanine metabolism: 1, 6
- pyruvate fermentation to acetate and lactate I: 1, 8
- S-methyl-5'-thioadenosine degradation III: 1, 1
- coenzyme B/coenzyme M regeneration III (coenzyme F420-dependent): 1, 2
- bis(tungstenpterin) cofactor biosynthesis: 1, 4
- ATP biosynthesis: 1, 12
- Entner-Doudoroff pathway III (semi-phosphorylative): 1, 2
- thioredoxin pathway: 1, 4
- thiazole biosynthesis I (facultative anaerobic bacteria): 1, 2
- glycogen degradation I: 1, 6
- thiazole component of thiamine diphosphate biosynthesis I: 1, 1
- Transport, Peroxisomal: 1, 0
- aminopropanol phosphate biosynthesis II: 1, 0
- L-lysine degradation VII: 1, 0
- superpathway of (Kdo)2-lipid A biosynthesis: 1, 0
- Threonine and Lysine Metabolism: 1, 0
- Transport, Mitochondrial: 1, 0
- Valine, leucine, and isoleucine metabolism: 1, 0
- L-lysine biosynthesis I: 1, 0
- Teichoic acid biosynthesis: 1, 0
- Lipids: 1, 0
- NAD de novo biosynthesis IV (anaerobic): 1, 0
- L-isoleucine degradation I: 1, 0
- Fatty Acid Metabolism: 1, 0
- L-valine degradation I: 1, 0

Biomass reaction GramNegativeBiomass: 0.0121667 DNA + 0.544167 Protein + 0.191167 mRNA + 0.00160004 CoA + 0.00160004 ACP + 0.00160004 NAD + 0.00160004 NADP + 0.00160004 K+ + 0.00160004 Mg + 0.00160004 fe3 + 0.00160004 Ca2+ + 0.00160004 Cl- + 0.00160004 Co2+ + 0.00160004 Cu2+ + 0.00160004 FAD + 0.00160004 Fe2+ + 0.00160004 Mn2+ + 0.00160004 Sulfate + 0.00160004 Zn2+ + 0.00160004 Pyridoxal phosphate + 0.00160004 Riboflavin + 0.00160004 S-Adenosyl-L-methionine + 0.00160004 10-Formyltetrahydrofolate + 0.00160004 Tetrahydrofolate + 0.00160004 5-Methyltetrahydrofolate + 0.00160004 GSH + 0.00160004 Heme + 0.00160004 Siroheme + 0.00160004 Spermidine + 0.00160004 Putrescine + 0.00160004 TPP + 0.00160004 Ubiquinone-8 + 0.00160004 2-Demethylmenaquinone 8 + 0.00160004 Menaquinone 8 + 0.00160004 Calomide + 0.0248035 Stearoylcardiolipin (B. subtilis) + 0.0248035 Phosphatidylglycerol dioctadecanoyl + 0.0248035 phosphatidylethanolamine dioctadecanoyl + 0.0320793 Lauroyl-KDO2-lipid IV(A) + 0.0320793 Bactoprenyl diphosphate + 0.0320793 Peptidoglycan polymer (n subunits) + 40 ATP + 40 H2O => 0.00160004 apo-ACP + 39.9984 Phosphate + 0.00160004 Dimethylbenzimidazole + 0.00160004 Cobinamide + 0.0320793 Peptidoglycan polymer (n-1 subunits) + 40 ADP + 40 H+ + Biomass